# O-Antigen nucleotide sugar biosynthesis - Enterobacter roggenkampii 35734
KEGG pathway ecls00541
Organism: Enterobacter roggenkampii 35734 (Prokaryotes > Bacteria > Enterobacteria > Enterobacter)
Derived from the reference map by orthology, which does not show that the pathway is active here.
Only part of this genome's gene assignments is listed here.
Class: Metabolism > Glycan biosynthesis and metabolism

## ADP-LDmanHep biosynthesis, sedoheptulose-7P => ADP-LDmanHep (module M00064, complete in this genome)
Step 1: Sedoheptulose 7-phosphate <=> D-glycero-beta-D-manno-Heptose 7-phosphate (R05645, EC 5.3.1.28). Catalysed by D-sedoheptulose 7-phosphate isomerase: gmhA (LI67_005290).
Step 2: D-glycero-beta-D-manno-Heptose 7-phosphate => D-glycero-beta-D-manno-Heptose 1,7-bisphosphate. ATP + D-glycero-beta-D-manno-Heptose 7-phosphate <=> ADP + D-glycero-beta-D-manno-Heptose 1,7-bisphosphate (R05646, EC 2.7.1.167). Catalysed by D-beta-D-heptose 7-phosphate kinase / D-beta-D-heptose 1-phosphate adenosyltransferase: LI67_020735.
Step 3: D-glycero-beta-D-manno-Heptose 1,7-bisphosphate => D-glycero-beta-D-manno-Heptose 1-phosphate. D-glycero-beta-D-manno-Heptose 1,7-bisphosphate + H2O <=> D-glycero-beta-D-manno-Heptose 1-phosphate + Orthophosphate (R05647, EC 3.1.3.82). Catalysed by D-glycero-D-manno-heptose 1,7-bisphosphate phosphatase: LI67_005155.
Step 4: D-glycero-beta-D-manno-Heptose 1-phosphate => ADP-D-glycero-beta-D-manno-heptose. ATP + D-glycero-beta-D-manno-Heptose 1-phosphate <=> Diphosphate + ADP-D-glycero-beta-D-manno-heptose (R05644, EC 2.7.7.70). Catalysed by D-beta-D-heptose 7-phosphate kinase / D-beta-D-heptose 1-phosphate adenosyltransferase: LI67_020735.
Step 5: ADP-D-glycero-beta-D-manno-heptose <=> ADP-L-glycero-beta-D-manno-heptose (R05176, EC 5.1.3.20). Catalysed by ADP-L-glycero-D-manno-heptose 6-epimerase: rfaD (LI67_001525).

## CMP-KDO biosynthesis, ribulose-5P => CMP-KDO (module M00063, partly present)
Step 1: D-Ribulose 5-phosphate <=> D-Arabinose 5-phosphate. Reaction R01530.
Step 2: D-Arabinose 5-phosphate => 3-Deoxy-D-manno-octulosonate 8-phosphate. 3-Deoxy-D-manno-octulosonate 8-phosphate + Orthophosphate <=> Phosphoenolpyruvate + D-Arabinose 5-phosphate + H2O (R03254, EC 2.5.1.55). Catalysed by 2-dehydro-3-deoxyphosphooctonate aldolase (KDO 8-P synthase): LI67_013035.
Step 3: 3-Deoxy-D-manno-octulosonate 8-phosphate => 3-Deoxy-D-manno-octulosonate. 3-Deoxy-D-manno-octulosonate 8-phosphate + H2O <=> 3-Deoxy-D-manno-octulosonate + Orthophosphate (R03350, EC 3.1.3.45). Catalysed by 3-deoxy-D-manno-octulosonate 8-phosphate phosphatase (KDO 8-P phosphatase): LI67_021470.
Step 4: 3-Deoxy-D-manno-octulosonate => CMP-3-deoxy-D-manno-octulosonate. CTP + 3-Deoxy-D-manno-octulosonate <=> Diphosphate + CMP-3-deoxy-D-manno-octulosonate (R03351, EC 2.7.7.38). Catalysed by 3-deoxy-manno-octulosonate cytidylyltransferase (CMP-KDO synthetase): LI67_008420.

## GDP-DDmanHep biosynthesis, sedoheptulose-7P => GDP-DDmanHep (module M01028, partly present)
Step 1: Sedoheptulose 7-phosphate <=> D-glycero-alpha-D-manno-Heptose 7-phosphate (R09769, EC 5.3.1.28). Catalysed by D-sedoheptulose 7-phosphate isomerase: gmhA.
Step 2: D-glycero-alpha-D-manno-Heptose 7-phosphate => D-glycero-alpha-D-manno-Heptose 1,7-bisphosphate. Reaction R09770.
Step 3: D-glycero-alpha-D-manno-Heptose 1,7-bisphosphate => D-glycero-alpha-D-manno-Heptose 1-phosphate. D-glycero-alpha-D-manno-Heptose 1,7-bisphosphate + H2O <=> D-glycero-alpha-D-manno-Heptose 1-phosphate + Orthophosphate (R09771, EC 3.1.3.83). Catalysed by D-glycero-D-manno-heptose 1,7-bisphosphate phosphatase: LI67_005155.
Step 4: D-glycero-alpha-D-manno-Heptose 1-phosphate => GDP-D-glycero-alpha-D-manno-heptose. Reaction R09772.

## Further reactions
UDP-L-Ara4FN => Undecaprenyl phosphate alpha-L-Ara4FN. UDP-L-Ara4FN + di-trans,poly-cis-Undecaprenyl phosphate <=> Undecaprenyl phosphate alpha-L-Ara4FN + UDP (R07661, EC 2.4.2.53). Catalysed by undecaprenyl-phosphate 4-deoxy-4-formamido-L-arabinose transferase: LI67_022830.
Undecaprenyl phosphate alpha-L-Ara4FN => Undecaprenyl phosphate alpha-L-Ara4N. Undecaprenyl phosphate alpha-L-Ara4FN + H2O <=> Undecaprenyl phosphate alpha-L-Ara4N + Formate (R07662, EC 3.5.1.-). Catalysed by undecaprenyl phosphate-alpha-L-ara4FN deformylase: LI67_022820.
UDP-N-acetyl-D-mannosamine => UDP-N-acetyl-D-mannosaminouronate. UDP-N-acetyl-D-mannosamine + 2 NAD+ + H2O <=> UDP-N-acetyl-D-mannosaminouronate + 2 NADH + 2 H+ (R03317, EC 1.1.1.336). Catalysed by UDP-N-acetyl-D-mannosaminuronic acid dehydrogenase: wecC (LI67_023545).
D-Mannose 1-phosphate <=> GDP-mannose. GTP + D-Mannose 1-phosphate <=> Diphosphate + GDP-mannose (R00885, EC 2.7.7.13). Catalysed by mannose-1-phosphate guanylyltransferase: cpsB (LI67_011270), cpsB (LI67_011355).
N-Acetyl-alpha-D-glucosamine 1-phosphate => UDP-N-acetyl-alpha-D-glucosamine. UTP + N-Acetyl-alpha-D-glucosamine 1-phosphate <=> Diphosphate + UDP-N-acetyl-alpha-D-glucosamine (R00416, EC 2.7.7.23). Catalysed by bifunctional UDP-N-acetylglucosamine pyrophosphorylase / glucosamine-1-phosphate N-acetyltransferase: glmU (LI67_024525).

## Modules complete in this genome
ADP-LDmanHep biosynthesis, sedoheptulose-7P => ADP-LDmanHep (M00064)
Und-P-alpha-L-Ara4N biosynthesis, UDP-Glc => UDP-L-Ara4FN => Und-P-alpha-L-Ara4N (M00761)
UDP-ManNAcA biosynthesis, UDP-GlcNAc => UDP-ManNAcA (M01014)
